A KEGG organism pathway
Organism: Pseudomonas sp. NC02 (Prokaryotes > Bacteria > other Gammaproteobacteria > Pseudomonas)
Projected from a reference pathway through KEGG orthologs, so not all of it need apply to this organism.
Only part of this genome's gene assignments is listed here.

[Reaction sequence 1]
1) L-Tyrosine <=> 3-(4-Hydroxyphenyl)pyruvate. L-Tyrosine + 2-Oxoglutarate <=> 3-(4-Hydroxyphenyl)pyruvate + L-Glutamate (R00734, EC 2.6.1.1, 2.6.1.57, 2.6.1.9). Catalysed by aspartate aminotransferase: C0058_10190, C0058_11645, C0058_14450; aspartate aminotransferase: C0058_23785; histidinol-phosphate aminotransferase: C0058_09195, C0058_26610, C0058_27345; aromatic-amino-acid transaminase: C0058_10520.
2) 3-(4-Hydroxyphenyl)pyruvate => Homogentisate. 3-(4-Hydroxyphenyl)pyruvate + Oxygen <=> Homogentisate + CO2 (R02521, EC 1.13.11.27). Catalysed by 4-hydroxyphenylpyruvate dioxygenase: hppD (C0058_15645).
3) Homogentisate => 4-Maleylacetoacetate. Homogentisate + Oxygen <=> 4-Maleylacetoacetate (R02519, EC 1.13.11.5). Catalysed by homogentisate 1,2-dioxygenase: C0058_04950.
4) 4-Maleylacetoacetate <=> 4-Fumarylacetoacetate (R03181, EC 5.2.1.2). Catalysed by maleylacetoacetate isomerase: maiA (C0058_04960).
5) 4-Fumarylacetoacetate => Acetoacetate + Fumarate. Acetoacetate + Fumarate <=> 4-Fumarylacetoacetate + H2O (R01364, EC 3.7.1.2). Catalysed by fumarylacetoacetase: fahA (C0058_04955).

[Reaction sequence 2]
1) 3,4-Dihydroxyphenylacetate <=> 2-Hydroxy-5-carboxymethylmuconate semialdehyde. 3,4-Dihydroxyphenylacetate + Oxygen <=> 2-Hydroxy-5-carboxymethylmuconate semialdehyde (R03303, EC 1.13.11.15). Catalysed by 3,4-dihydroxyphenylacetate 2,3-dioxygenase: hpaD (C0058_11540).
2) 2-Hydroxy-5-carboxymethylmuconate semialdehyde <=> 5-Carboxymethyl-2-hydroxymuconate. 2-Hydroxy-5-carboxymethylmuconate semialdehyde + NAD+ + H2O <=> 5-Carboxymethyl-2-hydroxymuconate + NADH + H+ (R04418, EC 1.2.1.60). Catalysed by 5-carboxymethyl-2-hydroxymuconic-semialdehyde dehydrogenase: hpaE (C0058_11545).
3) 5-Carboxymethyl-2-hydroxymuconate <=> 5-Carboxy-2-oxohept-3-enedioate (R04379, EC 5.3.3.10). Catalysed by 5-carboxymethyl-2-hydroxymuconate isomerase: C0058_07515, C0058_11530.
4) 5-Carboxy-2-oxohept-3-enedioate => 2-Hydroxyhepta-2,4-dienedioate. 5-Carboxy-2-oxohept-3-enedioate <=> 2-Hydroxyhepta-2,4-dienedioate + CO2 (R04380, EC 4.1.1.68). Catalysed by 5-oxopent-3-ene-1,2,5-tricarboxylate decarboxylase / 2-hydroxyhepta-2,4-diene-1,7-dioate isomerase: C0058_11550, C0058_11555.
5) 2-Hydroxyhepta-2,4-dienedioate <=> 2-Oxohept-3-enedioate. 2-Oxohept-3-enedioate <=> 2-Hydroxyhepta-2,4-dienedioate (R04134, EC 5.3.3.-). Catalysed by 5-oxopent-3-ene-1,2,5-tricarboxylate decarboxylase / 2-hydroxyhepta-2,4-diene-1,7-dioate isomerase: C0058_11550, C0058_11555.

[Further reactions]
3,4-Dihydroxy-L-phenylalanine => Dopamine. 3,4-Dihydroxy-L-phenylalanine <=> Dopamine + CO2 (R02080, EC 4.1.1.28). Catalysed by aromatic-L-amino-acid/L-tryptophan decarboxylase: C0058_05250.
3,4-Dihydroxyphenylacetaldehyde => 3,4-Dihydroxyphenylacetate. 3,4-Dihydroxyphenylacetaldehyde + NAD+ + H2O <=> 3,4-Dihydroxyphenylacetate + NADH + H+ (R03300, EC 1.2.1.39). Catalysed by phenylacetaldehyde dehydrogenase: C0058_11425, C0058_12715.
L-Tyrosine => Tyramine. L-Tyrosine <=> Tyramine + CO2 (R00736, EC 4.1.1.28). Catalysed by aromatic-L-amino-acid/L-tryptophan decarboxylase: C0058_05250.
Tyramine => 4-Hydroxyphenylacetaldehyde. Tyramine + H2O + Oxygen <=> 4-Hydroxyphenylacetaldehyde + Ammonia + Hydrogen peroxide (R02382, EC 1.4.3.4). Catalysed by monoamine oxidase: C0058_13540.
4-Hydroxyphenylacetaldehyde <=> 4-Hydroxyphenylacetate. 4-Hydroxyphenylacetaldehyde + NAD+ + H2O <=> 4-Hydroxyphenylacetate + NADH + H+ (R02695, EC 1.2.1.39). Catalysed by phenylacetaldehyde dehydrogenase: C0058_11425, C0058_12715.
3-Fumarylpyruvate => Pyruvate + Fumarate. 3-Fumarylpyruvate + H2O <=> Fumarate + Pyruvate (R01085, EC 3.7.1.20). Catalysed by fumarylpyruvate hydrolase: C0058_19970.
4-Hydroxyphenylacetate => 3,4-Dihydroxyphenylacetate. 4-Hydroxyphenylacetate + Oxygen + NADH + H+ <=> 3,4-Dihydroxyphenylacetate + NAD+ + H2O (R02698, EC 1.14.14.9). Catalysed by flavin reductase (NADH): hpaC (C0058_12695); 4-hydroxyphenylacetate 3-hydroxylase, reductase component: C0058_11440; 4-hydroxyphenylacetate 3-monooxygenase: C0058_11435.
2-Hydroxyhepta-2,4-dienedioate => 2,4-Dihydroxyhept-2-enedioate. 2-Hydroxyhepta-2,4-dienedioate + H2O <=> 2,4-Dihydroxyhept-2-enedioate (R06897, EC 4.2.1.-). Catalysed by 2-oxo-hept-3-ene-1,7-dioate hydratase: hpaH (C0058_11520).
2,4-Dihydroxyhept-2-enedioate => Succinate semialdehyde. Succinate semialdehyde + Pyruvate <=> 2,4-Dihydroxyhept-2-enedioate (R01647, EC 4.1.2.52). Catalysed by 4-hydroxy-2-oxoheptanedioate aldolase: hpaI (C0058_11515).
Succinate semialdehyde => Succinate. Succinate semialdehyde + NAD+ + H2O <=> Succinate + NADH + H+ (R00713, EC 1.2.1.16). Catalysed by succinate-semialdehyde dehydrogenase / glutarate-semialdehyde dehydrogenase: C0058_00885, gabD (C0058_17935).
Succinate semialdehyde => Succinate. Succinate semialdehyde + NADP+ + H2O <=> Succinate + NADPH + H+ (R00714, EC 1.2.1.16, 1.2.1.79). Catalysed by succinate-semialdehyde dehydrogenase / glutarate-semialdehyde dehydrogenase: C0058_00885, gabD.
2-Oxohept-3-enedioate => 2,4-Dihydroxyhept-2-enedioate. 2-Oxohept-3-enedioate + H2O <=> 2,4-Dihydroxyhept-2-enedioate (R04132, EC 4.2.1.-). Catalysed by 2-oxo-hept-3-ene-1,7-dioate hydratase: hpaH.
Dopamine => 3,4-Dihydroxyphenylacetaldehyde. Dopamine + H2O + Oxygen <=> 3,4-Dihydroxyphenylacetaldehyde + Ammonia + Hydrogen peroxide (R04300, EC 1.4.3.4). Catalysed by monoamine oxidase: C0058_13540.
3-Methoxytyramine => 3-Methoxy-4-hydroxyphenylacetaldehyde. 3-Methoxytyramine + H2O + Oxygen <=> 3-Methoxy-4-hydroxyphenylacetaldehyde + Hydrogen peroxide + Ammonia (R04890, EC 1.4.3.4). Catalysed by monoamine oxidase: C0058_13540.
L-Noradrenaline => 3,4-Dihydroxymandelaldehyde. L-Noradrenaline + H2O + Oxygen <=> 3,4-Dihydroxymandelaldehyde + Ammonia + Hydrogen peroxide (R02532, EC 1.4.3.4). Catalysed by monoamine oxidase: C0058_13540.
L-Normetanephrine => 3-Methoxy-4-hydroxyphenylglycolaldehyde. L-Normetanephrine + H2O + Oxygen <=> 3-Methoxy-4-hydroxyphenylglycolaldehyde + Ammonia + Hydrogen peroxide (R04893, EC 1.4.3.4). Catalysed by monoamine oxidase: C0058_13540.
L-Adrenaline => 3,4-Dihydroxymandelaldehyde. L-Adrenaline + H2O + Oxygen <=> 3,4-Dihydroxymandelaldehyde + Methylamine + Hydrogen peroxide (R02919, EC 1.4.3.4). Catalysed by monoamine oxidase: C0058_13540.
L-Metanephrine => 3-Methoxy-4-hydroxyphenylglycolaldehyde. L-Metanephrine + H2O + Oxygen <=> 3-Methoxy-4-hydroxyphenylglycolaldehyde + Hydrogen peroxide + Methylamine (R04894, EC 1.4.3.4). Catalysed by monoamine oxidase: C0058_13540.
3-Hydroxyphenylacetate => 3,4-Dihydroxyphenylacetate. 3-Hydroxyphenylacetate + Oxygen + NADH + H+ <=> 3,4-Dihydroxyphenylacetate + NAD+ + H2O (R03299, EC 1.14.14.9). Catalysed by flavin reductase (NADH): hpaC.
3,4-Dihydroxyphenylethyleneglycol <=> 3,4-Dihydroxymandelaldehyde. 3,4-Dihydroxyphenylethyleneglycol + NAD+ <=> 3,4-Dihydroxymandelaldehyde + NADH + H+ (R04880, EC 1.1.1.1). Catalysed by S-(hydroxymethyl)glutathione dehydrogenase / alcohol dehydrogenase: C0058_06355; alcohol dehydrogenase: C0058_07020, C0058_13140.

The pathway described above: Tyrosine metabolism - Pseudomonas sp. NC02
KEGG pathway psnc00350
Class: Metabolism > Amino acid metabolism

[Modules complete in this genome]
Tyrosine degradation, tyrosine => homogentisate (M00044)
Homoprotocatechuate degradation, homoprotocatechuate => 2-oxohept-3-enedioate (M00533)
